The modle of strain K12 (y1zh2/the-GEM-of-Kosakonia): Glycerophospholipid metabolism
Organism: an organism or community that the file does not name
159 reactions and 27 genes.
The model file names no subsystems; reactions are grouped by the subsystem or pathway that their identifiers have in BiGG, VMH, KEGG or MetaCyc, so a group may be only a fragment of its pathway.

- 2-Acyl-sn-glycero-3-phosphoethanolamine (n-C14:0) + ATP + Tetradecanoate (n-C14:0) → AMP + Phosphatidylethanolamine (ditetradecanoyl, n-C14:0) + Diphosphate in the cytosol. 2-acyl-glycerophospho-ethanolamine acyltransferase (n-C14:0), encoded by orf00650 or orf00789.
- 2-Acyl-sn-glycero-3-phosphoethanolamine (n-C16:0) + ATP + Hexadecanoate (n-C16:0) → AMP + Phosphatidylethanolamine (dihexadecanoyl, n-C16:0) + Diphosphate in the cytosol. 2-acyl-glycerophospho-ethanolamine acyltransferase (n-C16:0) (EC 2.3.1.40), encoded by orf00650 or orf00789.
- 2-Acyl-sn-glycero-3-phosphoethanolamine (n-C18:0) + ATP + Octadecanoate (n-C18:0) → AMP + Phosphatidylethanolamine (dioctadecanoyl, n-C18:0) + Diphosphate in the cytosol. 2-acyl-glycerophospho-ethanolamine acyltransferase (n-C18:0) (EC 2.3.1.40), encoded by orf00650 or orf00789.
- 2-Acyl-sn-glycero-3-phosphoethanolamine (n-C18:1) + ATP + Octadecenoate (n-C18:1) → AMP + Phosphatidylethanolamine (dioctadec-11-enoyl, n-C18:1) + Diphosphate in the cytosol. 2-acyl-glycerophospho-ethanolamine acyltransferase (n-C18:1), encoded by orf00650 or orf00789.
- 2-Acyl-sn-glycero-3-phosphoglycerol (n-C14:0) + ATP + Tetradecanoate (n-C14:0) → AMP + Phosphatidylglycerol (ditetradecanoyl, n-C14:0) + Diphosphate in the cytosol. 2-acyl-glycerophospho-glycerol acyltransferase (n-C14:0), encoded by orf00650 or orf00789.
- 2-Acyl-sn-glycero-3-phosphoglycerol (n-C16:0) + ATP + Hexadecanoate (n-C16:0) → AMP + Phosphatidylglycerol (dihexadecanoyl, n-C16:0) + Diphosphate in the cytosol. 2-acyl-glycerophospho-glycerol acyltransferase (n-C16:0), encoded by orf00650 or orf00789.
- 2 Phosphatidylglycerol (dihexadecanoyl, n-C16:0) ⇌ Cardiolipin (tetrahexadecanoyl, n-C16:0) + Glycerol in the cytosol. Cardiolipin synthase (n-C16:0), no gene assigned.
- CDP-1,2-dihexadecanoylglycerol + Phosphatidylglycerol (dihexadecanoyl, n-C16:0) ⇌ Cardiolipin (tetrahexadecanoyl, n-C16:0) + CMP + H+ in the cytosol. CLS, no gene assigned.
- 2-Acyl-sn-glycero-3-phosphoglycerol (n-C18:0) + ATP + Octadecanoate (n-C18:0) → AMP + Phosphatidylglycerol (dioctadecanoyl, n-C18:0) + Diphosphate in the cytosol. 2-acyl-glycerophospho-glycerol acyltransferase (n-C18:0), encoded by orf00650 or orf00789.
- 2-Acyl-sn-glycero-3-phosphoglycerol (n-C18:1) + ATP + Octadecenoate (n-C18:1) → AMP + Phosphatidylglycerol (dioctadec-11-enoyl, n-C18:1) + Diphosphate in the cytosol. 2-acyl-glycerophospho-glycerol acyltransferase (n-C18:1), encoded by orf00650 or orf00789.
- Dodecanoyl-ACP (n-C12:0ACP) + H+ + Phosphate → Acyl carrier protein + Dodecanoly-phosphate (n-C12:0) in the cytosol. Acyl-(acyl carrier protein):phosphate acyltransferase (C12:0), encoded by orf02681 and orf02685.
- Dodecanoly-phosphate (n-C12:0) + Glycerol 3-phosphate → 1-dodecanoyl-sn-glycerol 3-phosphate + H+ + Phosphate in the cytosol. Acyl-phosphate:glycerol-3-phosphate acyltransferase (C12:0), encoded by orf00574.
- 1-dodecanoyl-sn-glycerol 3-phosphate + Dodecanoyl-ACP (n-C12:0ACP) → Acyl carrier protein + 1,2-didodecanoyl-sn-glycerol 3-phosphate in the cytosol. 1-tetradecanoyl-sn-glycerol 3-phosphate O-acyltransferase (n-C12:0) (EC 2.3.1.51), encoded by orf00611.
- CTP + H+ + 1,2-didodecanoyl-sn-glycerol 3-phosphate → CDP-1,2-didodecanoylglycerol + Diphosphate in the cytosol. CDP-diacylglycerol synthetase (n-C12:0) (EC 2.7.7.41), encoded by orf03511.
- CDP-1,2-didodecanoylglycerol + H2O → CMP + 2 H+ + 1,2-didodecanoyl-sn-glycerol 3-phosphate in the cytosol. CDP-Diacylglycerol pyrophostatase (n-C12:0) (EC 3.6.1.26), encoded by orf04206.
- H2O + 1,2-didodecanoyl-sn-glycerol 3-phosphate → 1,2-Diacyl-sn-glycerol (didodecanoyl, n-C12:0) + Phosphate in the cytosol. Phosphatidate phosphatase (n-C12:0), encoded by orf02094.
- 1,2-Diacyl-sn-glycerol (didodecanoyl, n-C12:0) + ATP → ADP + H+ + 1,2-didodecanoyl-sn-glycerol 3-phosphate in the cytosol. Diacylglycerol kinase (n-C12:0), encoded by orf04016.
- CDP-1,2-didodecanoylglycerol + Glycerol 3-phosphate → CMP + H+ + Phosphatidylglycerophosphate (didodecanoyl, n-C12:0) in the cytosol. Phosphatidylglycerol synthase (n-C12:0) (EC 2.7.8.5), encoded by orf01723.
- H2O + Phosphatidylglycerophosphate (didodecanoyl, n-C12:0) → Phosphatidylglycerol (didodecanoyl, n-C12:0) + Phosphate in the cytosol. Phosphatidylglycerol phosphate phosphatase (n-C14:0) (EC 3.1.3.27), encoded by orf02094 or orf03309.
- CDP-1,2-didodecanoylglycerol + L-Serine → CMP + H+ + Phosphatidylserine (didodecanoyl, n-C12:0) in the cytosol. Phosphatidylserine syntase (n-C12:0) (EC 2.7.8.8), encoded by orf00651 or orf01076.
- H+ + Phosphatidylserine (didodecanoyl, n-C12:0) → CO2 + Phosphatidylethanolamine (didodecanoyl, n-C12:0) in the cytosol. Phosphatidylserine decarboxylase (n-C12:0) (EC 4.1.1.65), encoded by orf03900.
- Dodecanoly-phosphate (n-C12:0) + H2O → Dodecanoate (n-C12:0) + 2 H+ + Phosphate in the cytosol. Acylphosphatase (C12:0), encoded by orf02787.
- 2-Acyl-sn-glycero-3-phosphoethanolamine (n-C12:0) + ATP + Dodecanoate (n-C12:0) → AMP + Phosphatidylethanolamine (didodecanoyl, n-C12:0) + Diphosphate in the cytosol. 2-acyl-glycerophospho-ethanolamine acyltransferase (n-C12:0), encoded by orf00650 or orf00789.
- 2-Acyl-sn-glycero-3-phosphoglycerol (n-C12:0) + ATP + Dodecanoate (n-C12:0) → AMP + Phosphatidylglycerol (didodecanoyl, n-C12:0) + Diphosphate in the cytosol. 2-acyl-glycerophospho-glycerol acyltransferase (n-C12:0), encoded by orf00650 or orf00789.
- H+ + Phosphate + Cis-tetradec-7-enoyl-[acyl-carrier protein] (n-C14:1) → Acyl carrier protein + Tetradecanoyl-phosphate (n-C14:1) in the cytosol. Acyl-(acyl carrier protein):phosphate acyltransferase (C14:1), encoded by orf02681 and orf02685.
- Glycerol 3-phosphate + Tetradecanoyl-phosphate (n-C14:1) → 1-tetradec-7-enoyl-sn-glycerol 3-phosphate + H+ + Phosphate in the cytosol. Acyl-phosphate:glycerol-3-phosphate acyltransferase (C14:1), encoded by orf00574.
- 1-tetradec-7-enoyl-sn-glycerol 3-phosphate + Cis-tetradec-7-enoyl-[acyl-carrier protein] (n-C14:1) → Acyl carrier protein + 1,2-ditetradec-7-enoyl-sn-glycerol 3-phosphate in the cytosol. 1-tetradec-7-enoyl-sn-glycerol 3-phosphate O-acyltransferase (n-C14:1) (EC 2.3.1.51), encoded by orf00611.
- CTP + H+ + 1,2-ditetradec-7-enoyl-sn-glycerol 3-phosphate → CDP-1,2-ditetradec-7-enoylglycerol + Diphosphate in the cytosol. CDP-diacylglycerol synthetase (n-C14:1) (EC 2.7.7.41), encoded by orf03511.
- CDP-1,2-ditetradec-7-enoylglycerol + H2O → CMP + 2 H+ + 1,2-ditetradec-7-enoyl-sn-glycerol 3-phosphate in the cytosol. CDP-Diacylglycerol pyrophostatase (n-C14:1) (EC 3.6.1.26), encoded by orf04206.
- H2O + 1,2-ditetradec-7-enoyl-sn-glycerol 3-phosphate → 1,2-Diacyl-sn-glycerol (ditetradec-7-enoyl, n-C14:1) + Phosphate in the cytosol. Phosphatidate phosphatase (n-C14:1), encoded by orf02094.
- 1,2-Diacyl-sn-glycerol (ditetradec-7-enoyl, n-C14:1) + ATP → ADP + H+ + 1,2-ditetradec-7-enoyl-sn-glycerol 3-phosphate in the cytosol. Diacylglycerol kinase (n-C14:1), encoded by orf04016.
- CDP-1,2-ditetradec-7-enoylglycerol + Glycerol 3-phosphate → CMP + H+ + Phosphatidylglycerophosphate (ditetradec-7-enoyl, n-C14:1) in the cytosol. Phosphatidylglycerol synthase (n-C14:1), encoded by orf01723.
- H2O + Phosphatidylglycerophosphate (ditetradec-7-enoyl, n-C14:1) → Phosphatidylglycerol (ditetradec-7-enoyl, n-C14:1) + Phosphate in the cytosol. Phosphatidylglycerol phosphate phosphatase (n-C14:1), encoded by orf02094 or orf03309.
- CDP-1,2-ditetradec-7-enoylglycerol + L-Serine → CMP + H+ + Phosphatidylserine (ditetradec-7-enoyl, n-C14:1) in the cytosol. Phosphatidylserine syntase (n-C14:1), encoded by orf00651 or orf01076.
- H+ + Phosphatidylserine (ditetradec-7-enoyl, n-C14:1) → CO2 + Phosphatidylethanolamine (ditetradec-7-enoyl, n-C14:1) in the cytosol. Phosphatidylserine decarboxylase (n-C14:1), encoded by orf03900.
- H2O + Tetradecanoyl-phosphate (n-C14:1) → 2 H+ + Phosphate + Tetradecenoate (n-C14:1) in the cytosol. Acylphosphatase (C14:1), encoded by orf02787.
- 2-Acyl-sn-glycero-3-phosphoethanolamine (n-C14:1) + ATP + Tetradecenoate (n-C14:1) → AMP + Phosphatidylethanolamine (ditetradec-7-enoyl, n-C14:1) + Diphosphate in the cytosol. 2-acyl-glycerophospho-ethanolamine acyltransferase (n-C14:1), encoded by orf00650 or orf00789.
- 2-Acyl-sn-glycero-3-phosphoglycerol (n-C14:1) + ATP + Tetradecenoate (n-C14:1) → AMP + Phosphatidylglycerol (ditetradec-7-enoyl, n-C14:1) + Diphosphate in the cytosol. 2-acyl-glycerophospho-glycerol acyltransferase (n-C14:1), encoded by orf00650 or orf00789.
- H+ + Cis-hexadec-9-enoyl-[acyl-carrier protein] (n-C16:1) + Phosphate → Acyl carrier protein + Hexadecanoyl-phosphate (n-C16:1) in the cytosol. Acyl-(acyl carrier protein):phosphate acyltransferase (C16:1), encoded by orf02681 and orf02685.
- Glycerol 3-phosphate + Hexadecanoyl-phosphate (n-C16:1) → 1-hexadec-9-enoyl-sn-glycerol 3-phosphate + H+ + Phosphate in the cytosol. Acyl-phosphate:glycerol-3-phosphate acyltransferase (C16:1), encoded by orf00574.
- 1-hexadec-9-enoyl-sn-glycerol 3-phosphate + Cis-hexadec-9-enoyl-[acyl-carrier protein] (n-C16:1) → Acyl carrier protein + 1,2-dihexadec-9-enoyl-sn-glycerol 3-phosphate in the cytosol. 1-hexadec-7-enoyl-sn-glycerol 3-phosphate O-acyltransferase (n-C16:1) (EC 2.3.1.51), encoded by orf00611.
- CTP + H+ + 1,2-dihexadec-9-enoyl-sn-glycerol 3-phosphate → CDP-1,2-dihexadec-9-enoylglycerol + Diphosphate in the cytosol. CDP-diacylglycerol synthetase (n-C16:1) (EC 2.7.7.41), encoded by orf03511.
- CDP-1,2-dihexadec-9-enoylglycerol + H2O → CMP + 2 H+ + 1,2-dihexadec-9-enoyl-sn-glycerol 3-phosphate in the cytosol. CDP-Diacylglycerol pyrophostatase (n-C16:1) (EC 3.6.1.26), encoded by orf04206.
- H2O + 1,2-dihexadec-9-enoyl-sn-glycerol 3-phosphate → 1,2-Diacyl-sn-glycerol (dihexadec-9-enoyl, n-C16:1) + Phosphate in the cytosol. Phosphatidate phosphatase (n-C16:1), encoded by orf02094.
- 1,2-Diacyl-sn-glycerol (dihexadec-9-enoyl, n-C16:1) + ATP → ADP + H+ + 1,2-dihexadec-9-enoyl-sn-glycerol 3-phosphate in the cytosol. Diacylglycerol kinase (n-C16:1), encoded by orf04016.
- CDP-1,2-dihexadec-9-enoylglycerol + Glycerol 3-phosphate → CMP + H+ + Phosphatidylglycerophosphate (dihexadec-9-enoyl, n-C16:1) in the cytosol. Phosphatidylglycerol synthase (n-C16:1) (EC 2.7.8.5), encoded by orf01723.
- H2O + Phosphatidylglycerophosphate (dihexadec-9-enoyl, n-C16:1) → Phosphatidylglycerol (dihexadec-9-enoyl, n-C16:1) + Phosphate in the cytosol. Phosphatidylglycerol phosphate phosphatase (n-C16:1) (EC 3.1.3.27), encoded by orf02094 or orf03309.
- CDP-1,2-dihexadec-9-enoylglycerol + L-Serine → CMP + H+ + Phosphatidylserine (dihexadec-9-enoyl, n-C16:1) in the cytosol. Phosphatidylserine syntase (n-C16:1) (EC 2.7.8.8), encoded by orf00651 or orf01076.
- H+ + Phosphatidylserine (dihexadec-9-enoyl, n-C16:1) → CO2 + Phosphatidylethanolamine (dihexadec-9enoyl, n-C16:1) in the cytosol. Phosphatidylserine decarboxylase (n-C16:1) (EC 4.1.1.65), encoded by orf03900.
- H2O + Hexadecanoyl-phosphate (n-C16:1) → 2 H+ + Hexadecenoate (n-C16:1) + Phosphate in the cytosol. Acylphosphatase (C16:1), encoded by orf02787.
- 2-Acyl-sn-glycero-3-phosphoethanolamine (n-C16:1) + ATP + Hexadecenoate (n-C16:1) → AMP + Phosphatidylethanolamine (dihexadec-9enoyl, n-C16:1) + Diphosphate in the cytosol. 2-acyl-glycerophospho-ethanolamine acyltransferase (n-C16:1), encoded by orf00650 or orf00789.
- 2-Acyl-sn-glycero-3-phosphoglycerol (n-C16:1) + ATP + Hexadecenoate (n-C16:1) → AMP + Phosphatidylglycerol (dihexadec-9-enoyl, n-C16:1) + Diphosphate in the cytosol. 2-acyl-glycerophospho-glycerol acyltransferase (n-C16:1), encoded by orf00650 or orf00789.
- Sn-Glycero-3-phosphocholine + H2O → Choline + Glycerol 3-phosphate + H+ in the cytosol. Glycerophosphodiester phosphodiesterase (Glycerophosphocholine) (EC 3.1.4.2, 3.1.4.46), encoded by orf00284.
- Dodecanoyl-ACP (n-C12:0ACP) + Glycerol 3-phosphate → 1-dodecanoyl-sn-glycerol 3-phosphate + Acyl carrier protein in the cytosol. Glycerol-3-phosphate acyltransferase (C12:0) (EC 2.3.1.15), encoded by orf04017 or (orf02681 and orf04017).
- Glycerol 3-phosphate + Cis-tetradec-7-enoyl-[acyl-carrier protein] (n-C14:1) → 1-tetradec-7-enoyl-sn-glycerol 3-phosphate + Acyl carrier protein in the cytosol. Glycerol-3-phosphate acyltransferase (C14:1) (EC 2.3.1.15), encoded by orf04017 or (orf02681 and orf04017).
- Glycerol 3-phosphate + Cis-hexadec-9-enoyl-[acyl-carrier protein] (n-C16:1) → 1-hexadec-9-enoyl-sn-glycerol 3-phosphate + Acyl carrier protein in the cytosol. Glycerol-3-phosphate acyltransferase (C16:1) (EC 2.3.1.15), encoded by orf04017 or (orf02681 and orf04017).
- CDP-1,2-ditetradecanoylglycerol + Glycerol 3-phosphate → CMP + H+ + Phosphatidylglycerophosphate (ditetradecanoyl, n-C14:0) in the cytosol. Phosphatidylglycerol synthase (n-C14:0), encoded by orf01723.
- H2O + Phosphatidylglycerophosphate (ditetradecanoyl, n-C14:0) → Phosphatidylglycerol (ditetradecanoyl, n-C14:0) + Phosphate in the cytosol. Phosphatidylglycerol phosphate phosphatase (n-C14:0), encoded by orf02094 or orf03309.
- CDP-1,2-dihexadecanoylglycerol + Glycerol 3-phosphate → CMP + H+ + Phosphatidylglycerophosphate (dihexadecanoyl, n-C16:0) in the cytosol. Phosphatidylglycerol synthase (n-C16:0) (EC 2.7.8.5), encoded by orf01723.
- H2O + Phosphatidylglycerophosphate (dihexadecanoyl, n-C16:0) → Phosphatidylglycerol (dihexadecanoyl, n-C16:0) + Phosphate in the cytosol. Phosphatidylglycerol phosphate phosphatase (n-C16:0) (EC 3.1.3.27), encoded by orf02094 or orf02538 or orf03309.
- CDP-1,2-dioctadecanoylglycerol + Glycerol 3-phosphate → CMP + H+ + Phosphatidylglycerophosphate (dioctadecanoyl, n-C18:0) in the cytosol. Phosphatidylglycerol synthase (n-C18:0) (EC 2.7.8.5), encoded by orf01723.
- H2O + Phosphatidylglycerophosphate (dioctadecanoyl, n-C18:0) → Phosphatidylglycerol (dioctadecanoyl, n-C18:0) + Phosphate in the cytosol. Phosphatidylglycerol phosphate phosphatase (n-C18:0) (EC 3.1.3.27), encoded by orf02094 or orf03309.
- CDP-1,2-dioctadec-11-enoylglycerol + Glycerol 3-phosphate → CMP + H+ + Phosphatidylglycerophosphate (dioctadec-11-enoyl, n-C18:1) in the cytosol. Phosphatidylglycerol synthase (n-C18:1) (EC 2.7.8.5), encoded by orf01723.
- H2O + Phosphatidylglycerophosphate (dioctadec-11-enoyl, n-C18:1) → Phosphatidylglycerol (dioctadec-11-enoyl, n-C18:1) + Phosphate in the cytosol. Phosphatidylglycerol phosphate phosphatase (n-C18:1) (EC 3.1.3.27), encoded by orf02094 or orf03309.
- Sn-Glycero-3-phosphocholine + H2O → Choline + Glycerol 3-phosphate + H+ in the periplasm. Glycerophosphodiester phosphodiesterase (Glycerophosphocholine) (EC 3.1.4.2, 3.1.4.46), encoded by orf01424.
- Glycerophosphoserine + H2O → Glycerol 3-phosphate + H+ + L-Serine in the cytosol. Glycerophosphodiester phosphodiesterase (Glycerophosphoserine) (EC 3.1.4.46), encoded by orf00284.
- Glycerophosphoserine + H2O → Glycerol 3-phosphate + H+ + L-Serine in the periplasm. Glycerophosphodiester phosphodiesterase (Glycerophosphoserine) (EC 3.1.4.46), encoded by orf01424.
- Sn-Glycero-3-phospho-1-inositol + H2O → Glycerol 3-phosphate + H+ + Myo-Inositol in the cytosol. Glycerophosphodiester phosphodiesterase (Glycerophosphoinositol) (EC 3.1.4.44), encoded by orf00284.
- CDP-1,2-dihexadecanoylglycerol + Myo-Inositol → CMP + H+ + Phosphatidyl 1D myo inositol in the cytosol. CDPPT160, no gene assigned.
- Sn-Glycero-3-phospho-1-inositol + H2O → Glycerol 3-phosphate + H+ + Myo-Inositol in the periplasm. Glycerophosphodiester phosphodiesterase (Glycerophosphoinositol) (EC 3.1.4.44), encoded by orf01424.
- 2-dodecanoyl-sn-glycerol 3-phosphate + H2O → Dodecanoate (n-C12:0) + Glycerol 3-phosphate + 2 H+ in the cytosol. Lysophospholipase L2 (2-acylglycerophosphotidate, n-C12:0) (EC 3.1.1.5), encoded by orf04113.
- 2-tetradec-7-enoyl-sn-glycerol 3-phosphate + H2O → Glycerol 3-phosphate + 2 H+ + Tetradecenoate (n-C14:1) in the cytosol. Lysophospholipase L2 (2-acylglycerophosphotidate, n-C14:1) (EC 3.1.1.5), encoded by orf04113.
- 2-hexadec-9-enoyl-sn-glycerol 3-phosphate + H2O → Glycerol 3-phosphate + 2 H+ + Hexadecenoate (n-C16:1) in the cytosol. Lysophospholipase L2 (2-acylglycerophosphotidate, n-C16:1), encoded by orf04113.
- 2-Acyl-sn-glycero-3-phosphoethanolamine (n-C12:0) + H2O → Dodecanoate (n-C12:0) + Sn-Glycero-3-phosphoethanolamine + H+ in the cytosol. Lysophospholipase L2 (2-acylglycerophosphoethanolamine, n-C12:0), encoded by orf04113.
- Sn-Glycero-3-phosphoethanolamine + H2O → Ethanolamine + Glycerol 3-phosphate + H+ in the cytosol. Glycerophosphodiester phosphodiesterase (Glycerophosphoethanolamine) (EC 3.1.4.2, 3.1.4.46), encoded by orf00284.
- 2-Acyl-sn-glycero-3-phosphoethanolamine (n-C14:1) + H2O → Sn-Glycero-3-phosphoethanolamine + H+ + Tetradecenoate (n-C14:1) in the cytosol. Lysophospholipase L2 (2-acylglycerophosphoethanolamine, n-C14:1), encoded by orf04113.
- 2-Acyl-sn-glycero-3-phosphoethanolamine (n-C16:1) + H2O → Sn-Glycero-3-phosphoethanolamine + H+ + Hexadecenoate (n-C16:1) in the cytosol. Lysophospholipase L2 (2-acylglycerophosphoethanolamine, n-C16:1), encoded by orf04113.
- 2-Acyl-sn-glycero-3-phosphoglycerol (n-C12:0) + H2O → Dodecanoate (n-C12:0) + Glycerophosphoglycerol + H+ in the cytosol. Lysophospholipase L2 (2-acylglycerophosphoglycerol, n-C12:0), encoded by orf04113.
- Glycerophosphoglycerol + H2O → Glycerol 3-phosphate + Glycerol + H+ in the cytosol. Glycerophosphodiester phosphodiesterase (Glycerophosphoglycerol) (EC 3.1.4.46), encoded by orf00284.
- 2-Acyl-sn-glycero-3-phosphoglycerol (n-C14:1) + H2O → Glycerophosphoglycerol + H+ + Tetradecenoate (n-C14:1) in the cytosol. Lysophospholipase L2 (2-acylglycerophosphoglycerol, n-C14:1), encoded by orf04113.
- 2-Acyl-sn-glycero-3-phosphoglycerol (n-C16:1) + H2O → Glycerophosphoglycerol + H+ + Hexadecenoate (n-C16:1) in the cytosol. Lysophospholipase L2 (2-acylglycerophosphoglycerol, n-C16:1), encoded by orf04113.
- H2O + Phosphatidylglycerophosphate (didodecanoyl, n-C12:0) → Phosphatidylglycerol (didodecanoyl, n-C12:0) + Phosphate in the periplasm. Phosphatidylglycerol phosphate phosphatase (periplasm, n-C14:0) (EC 3.1.3.27), encoded by orf02094 or orf03309.
- 2 Phosphatidylglycerol (didodecanoyl, n-C12:0) ⇌ Cardiolipin (tetradodecanoyl, n-C12:0) + Glycerol in the periplasm. Cardiolipin synthase (periplasmic, n-C12:0), encoded by orf02065 or orf02735 or orf02981.
- Cardiolipin (tetradodecanoyl, n-C12:0) + H2O → H+ + 1,2-didodecanoyl-sn-glycerol 3-phosphate + Phosphatidylglycerol (didodecanoyl, n-C12:0) in the periplasm. Cardiolipin hydrolase (periplasm, n-C12:0), no gene assigned.
- H2O + 1,2-didodecanoyl-sn-glycerol 3-phosphate → 2-dodecanoyl-sn-glycerol 3-phosphate + Dodecanoate (n-C12:0) in the periplasm. Phospholipase A1 (phosphatidate, n-C12:0) (periplasm) (EC 3.1.1.32), encoded by orf04117.
- H2O + 1,2-didodecanoyl-sn-glycerol 3-phosphate → 1-dodecanoyl-sn-glycerol 3-phosphate + Dodecanoate (n-C12:0) + H+ in the periplasm. Phospholipase A2 (phosphatidate, n-C12:0) (periplasm) (EC 3.1.1.4), encoded by orf04117.
- 1-dodecanoyl-sn-glycerol 3-phosphate + H2O → Dodecanoate (n-C12:0) + Glycerol 3-phosphate + H+ in the periplasm. Lysophospholipase L1 (2-acylglycerophosphotidate, n-C12:0) (periplasm) (EC 3.1.1.5), encoded by orf03207.
- H2O + Phosphatidylglycerol (didodecanoyl, n-C12:0) → 2-Acyl-sn-glycero-3-phosphoglycerol (n-C12:0) + Dodecanoate (n-C12:0) + H+ in the periplasm. Phospholipase A1 (phosphatidylglycerol, n-C12:0) (periplasm), encoded by orf04117.
- H2O + Phosphatidylglycerol (didodecanoyl, n-C12:0) → 1-Acyl-sn-glycero-3-phosphoglycerol (n-C12:0) + Dodecanoate (n-C12:0) + H+ in the periplasm. Phospholipase A2 (phosphatidylglycerol, n-C12:0) (periplasm), encoded by orf04117.
- 1-Acyl-sn-glycero-3-phosphoglycerol (n-C12:0) + H2O → Dodecanoate (n-C12:0) + Glycerophosphoglycerol + H+ in the periplasm. Lysophospholipase L1 (2-acylglycerophosphoglycerol, n-C12:0) (periplasm), encoded by orf03207.
- Glycerophosphoglycerol + H2O → Glycerol 3-phosphate + Glycerol + H+ in the periplasm. Glycerophosphodiester phosphodiesterase (Glycerophosphoglycerol) (EC 3.1.4.46), encoded by orf01424.
- 2 Phosphatidylglycerol (ditetradecanoyl, n-C14:0) ⇌ Cardiolipin (tetratetradecanoyl, n-C14:0) + Glycerol in the periplasm. Cardiolipin synthase (periplasmic, n-C14:0), encoded by orf02065 or orf02735 or orf02981.
- Cardiolipin (tetratetradecanoyl, n-C14:0) + H2O → H+ + 1,2-ditetradecanoyl-sn-glycerol 3-phosphate + Phosphatidylglycerol (ditetradecanoyl, n-C14:0) in the periplasm. Cardiolipin hydrolase (periplasm, n-C14:0), no gene assigned.
- H2O + 1,2-ditetradecanoyl-sn-glycerol 3-phosphate → 1,2-Diacyl-sn-glycerol (ditetradecanoyl, n-C14:0) + Phosphate in the periplasm. Phosphatidate phosphatase (periplasmic, n-C14:0), encoded by orf02094.
- H2O + Phosphatidylglycerol (ditetradecanoyl, n-C14:0) → 2-Acyl-sn-glycero-3-phosphoglycerol (n-C14:0) + H+ + Tetradecanoate (n-C14:0) in the periplasm. Phospholipase A1 (phosphatidylglycerol, n-C14:0) (periplasm), encoded by orf04117.
- 2 Phosphatidylglycerol (ditetradec-7-enoyl, n-C14:1) ⇌ Cardiolipin (tetratetradec-7-enoyl, n-C14:1) + Glycerol in the periplasm. Cardiolipin synthase (periplasmic, n-C14:1), encoded by orf02065 or orf02735 or orf02981.
- Cardiolipin (tetratetradec-7-enoyl, n-C14:1) + H2O → H+ + 1,2-ditetradec-7-enoyl-sn-glycerol 3-phosphate + Phosphatidylglycerol (ditetradec-7-enoyl, n-C14:1) in the periplasm. Cardiolipin hydrolase (periplasm, n-C14:1), no gene assigned.
- H2O + 1,2-ditetradec-7-enoyl-sn-glycerol 3-phosphate → 2-tetradec-7-enoyl-sn-glycerol 3-phosphate + Tetradecenoate (n-C14:1) in the periplasm. Phospholipase A1 (phosphatidate, n-C14:1) (periplasm) (EC 3.1.1.32), encoded by orf04117.
- H2O + 1,2-ditetradec-7-enoyl-sn-glycerol 3-phosphate → 1-tetradec-7-enoyl-sn-glycerol 3-phosphate + H+ + Tetradecenoate (n-C14:1) in the periplasm. Phospholipase A2 (phosphatidate, n-C14:1) (periplasm) (EC 3.1.1.4), encoded by orf04117.
- 1-tetradec-7-enoyl-sn-glycerol 3-phosphate + H2O → Glycerol 3-phosphate + H+ + Tetradecenoate (n-C14:1) in the periplasm. Lysophospholipase L1 (2-acylglycerophosphotidate, n-C14:1) (periplasm) (EC 3.1.1.5), encoded by orf03207.
- H2O + Phosphatidylglycerol (ditetradec-7-enoyl, n-C14:1) → 2-Acyl-sn-glycero-3-phosphoglycerol (n-C14:1) + H+ + Tetradecenoate (n-C14:1) in the periplasm. Phospholipase A1 (phosphatidylglycerol, n-C14:1) (periplasm), encoded by orf04117.
- H2O + Phosphatidylglycerol (ditetradec-7-enoyl, n-C14:1) → 1-Acyl-sn-glycero-3-phosphoglycerol (n-C14:1) + H+ + Tetradecenoate (n-C14:1) in the periplasm. Phospholipase A2 (phosphatidylglycerol, n-C14:1) (periplasm), encoded by orf04117.
- 1-Acyl-sn-glycero-3-phosphoglycerol (n-C14:1) + H2O → Glycerophosphoglycerol + H+ + Tetradecenoate (n-C14:1) in the periplasm. Lysophospholipase L1 (2-acylglycerophosphoglycerol, n-C14:1) (periplasm), encoded by orf03207.
- 2 Phosphatidylglycerol (dihexadecanoyl, n-C16:0) ⇌ Cardiolipin (tetrahexadecanoyl, n-C16:0) + Glycerol in the periplasm. Cardiolipin synthase (periplasmic, n-C16:0), encoded by orf02065 or orf02735 or orf02981.
- Cardiolipin (tetrahexadecanoyl, n-C16:0) + H2O → H+ + 1,2-dihexadecanoyl-sn-glycerol 3-phosphate + Phosphatidylglycerol (dihexadecanoyl, n-C16:0) in the periplasm. Cardiolipin hydrolase (periplasm, n-C16:0), no gene assigned.
- H2O + 1,2-dihexadecanoyl-sn-glycerol 3-phosphate → 1,2-Diacyl-sn-glycerol (dihexadecanoyl, n-C16:0) + Phosphate in the periplasm. Phosphatidate phosphatase (periplasmic, n-C16:0) (EC 3.1.3.4), encoded by orf02094.
- H2O + Phosphatidylglycerol (dihexadecanoyl, n-C16:0) → 2-Acyl-sn-glycero-3-phosphoglycerol (n-C16:0) + H+ + Hexadecanoate (n-C16:0) in the periplasm. Phospholipase A1 (phosphatidylglycerol, n-C16:0) (periplasm), encoded by orf04117.
- 2 Phosphatidylglycerol (dihexadec-9-enoyl, n-C16:1) ⇌ Cardiolipin (tetrahexadec-9-enoyl, n-C16:1) + Glycerol in the periplasm. Cardiolipin synthase (periplasmic, n-C16:1), encoded by orf02065 or orf02735 or orf02981.
- Cardiolipin (tetrahexadec-9-enoyl, n-C16:1) + H2O → H+ + 1,2-dihexadec-9-enoyl-sn-glycerol 3-phosphate + Phosphatidylglycerol (dihexadec-9-enoyl, n-C16:1) in the periplasm. Cardiolipin hydrolase (periplasm, n-C16:1), no gene assigned.
- H2O + 1,2-dihexadec-9-enoyl-sn-glycerol 3-phosphate → 2-hexadec-9-enoyl-sn-glycerol 3-phosphate + Hexadecenoate (n-C16:1) in the periplasm. Phospholipase A1 (phosphatidate, n-C16:1) (periplasm), encoded by orf04117.
- H2O + 1,2-dihexadec-9-enoyl-sn-glycerol 3-phosphate → 1-hexadec-9-enoyl-sn-glycerol 3-phosphate + H+ + Hexadecenoate (n-C16:1) in the periplasm. Phospholipase A2 (phosphatidate, n-C16:1) (periplasm), encoded by orf04117.
- 1-hexadec-9-enoyl-sn-glycerol 3-phosphate + H2O → Glycerol 3-phosphate + H+ + Hexadecenoate (n-C16:1) in the periplasm. Lysophospholipase L1 (2-acylglycerophosphotidate, n-C16:1) (periplasm), encoded by orf03207.
- H2O + Phosphatidylglycerol (dihexadec-9-enoyl, n-C16:1) → 2-Acyl-sn-glycero-3-phosphoglycerol (n-C16:1) + H+ + Hexadecenoate (n-C16:1) in the periplasm. Phospholipase A1 (phosphatidylglycerol, n-C16:1) (periplasm), encoded by orf04117.
- H2O + Phosphatidylglycerol (dihexadec-9-enoyl, n-C16:1) → 1-Acyl-sn-glycero-3-phosphoglycerol (n-C16:1) + H+ + Hexadecenoate (n-C16:1) in the periplasm. Phospholipase A2 (phosphatidylglycerol, n-C16:1) (periplasm), encoded by orf04117.
- 1-Acyl-sn-glycero-3-phosphoglycerol (n-C16:1) + H2O → Glycerophosphoglycerol + H+ + Hexadecenoate (n-C16:1) in the periplasm. Lysophospholipase L1 (2-acylglycerophosphoglycerol, n-C16:1) (periplasm), encoded by orf03207.
- 2 Phosphatidylglycerol (dioctadecanoyl, n-C18:0) ⇌ Cardiolipin (tetraoctadecanoyl, n-C18:0) + Glycerol in the periplasm. Cardiolipin synthase (periplasmic, n-C18:0), encoded by orf02065 or orf02735 or orf02981.
- Cardiolipin (tetraoctadecanoyl, n-C18:0) + H2O → H+ + 1,2-dioctadecanoyl-sn-glycerol 3-phosphate + Phosphatidylglycerol (dioctadecanoyl, n-C18:0) in the periplasm. Cardiolipin hydrolase (periplasm, n-C18:0), no gene assigned.
- H2O + 1,2-dioctadecanoyl-sn-glycerol 3-phosphate → 1,2-Diacyl-sn-glycerol (dioctadecanoyl, n-C18:0) + Phosphate in the periplasm. Phosphatidate phosphatase (periplasmic, n-C18:0), encoded by orf02094.
- H2O + Phosphatidylglycerol (dioctadecanoyl, n-C18:0) → 2-Acyl-sn-glycero-3-phosphoglycerol (n-C18:0) + H+ + Octadecanoate (n-C18:0) in the periplasm. Phospholipase A1 (phosphatidylglycerol, n-C18:0) (periplasm), encoded by orf04117.
- 2 Phosphatidylglycerol (dioctadec-11-enoyl, n-C18:1) ⇌ Cardiolipin (tetraoctadec-11-enoyl, n-C18:1) + Glycerol in the periplasm. Cardiolipin synthase (periplasmic, n-C18:1), encoded by orf02065 or orf02735 or orf02981.
- Cardiolipin (tetraoctadec-11-enoyl, n-C18:1) + H2O → H+ + 1,2-dioctadec-11-enoyl-sn-glycerol 3-phosphate + Phosphatidylglycerol (dioctadec-11-enoyl, n-C18:1) in the periplasm. Cardiolipin hydrolase (periplasm, n-C18:1), no gene assigned.
- H2O + 1,2-dioctadec-11-enoyl-sn-glycerol 3-phosphate → 1,2-Diacyl-sn-glycerol (dioctadec-11-enoyl, n-C18:1) + Phosphate in the periplasm. Phosphatidate phosphatase (periplasmic, n-C18:1), encoded by orf02094.
- H2O + Phosphatidylglycerol (dioctadec-11-enoyl, n-C18:1) → 2-Acyl-sn-glycero-3-phosphoglycerol (n-C18:1) + H+ + Octadecenoate (n-C18:1) in the periplasm. Phospholipase A1 (phosphatidylglycerol, n-C18:1) (periplasm), encoded by orf04117.
- H2O + Phosphatidylglycerophosphate (ditetradecanoyl, n-C14:0) → Phosphatidylglycerol (ditetradecanoyl, n-C14:0) + Phosphate in the periplasm. Phosphatidylglycerol phosphate phosphatase (periplasm, n-C14:0), encoded by orf02094 or orf03309.
- H2O + Phosphatidylglycerophosphate (ditetradec-7-enoyl, n-C14:1) → Phosphatidylglycerol (ditetradec-7-enoyl, n-C14:1) + Phosphate in the periplasm. Phosphatidylglycerol phosphate phosphatase (periplasm, n-C14:1), encoded by orf02094 or orf03309.
- H2O + Phosphatidylglycerophosphate (dihexadecanoyl, n-C16:0) → Phosphatidylglycerol (dihexadecanoyl, n-C16:0) + Phosphate in the periplasm. Phosphatidylglycerol phosphate phosphatase (periplasm, n-C16:0) (EC 3.1.3.27), encoded by orf02094 or orf03309.
- H2O + Phosphatidylglycerophosphate (dihexadec-9-enoyl, n-C16:1) → Phosphatidylglycerol (dihexadec-9-enoyl, n-C16:1) + Phosphate in the periplasm. Phosphatidylglycerol phosphate phosphatase (periplasm, n-C16:1) (EC 3.1.3.27), encoded by orf02094 or orf03309.
- H2O + Phosphatidylglycerophosphate (dioctadecanoyl, n-C18:0) → Phosphatidylglycerol (dioctadecanoyl, n-C18:0) + Phosphate in the periplasm. Phosphatidylglycerol phosphate phosphatase (periplasm, n-C18:0) (EC 3.1.3.27), encoded by orf02094 or orf03309.
- H2O + Phosphatidylglycerophosphate (dioctadec-11-enoyl, n-C18:1) → Phosphatidylglycerol (dioctadec-11-enoyl, n-C18:1) + Phosphate in the periplasm. Phosphatidylglycerol phosphate phosphatase (periplasm, n-C18:1) (EC 3.1.3.27), encoded by orf02094 or orf03309.
- H2O + Phosphatidylethanolamine (didodecanoyl, n-C12:0) → 2-Acyl-sn-glycero-3-phosphoethanolamine (n-C12:0) + Dodecanoate (n-C12:0) + H+ in the periplasm. Phospholipase A1 (phosphatidylethanolamine, n-C12:0) (periplasm), encoded by orf04117.
- H2O + Phosphatidylethanolamine (ditetradecanoyl, n-C14:0) → 2-Acyl-sn-glycero-3-phosphoethanolamine (n-C14:0) + H+ + Tetradecanoate (n-C14:0) in the periplasm. Phospholipase A1 (phosphatidylethanolamine, n-C14:0) (periplasm), encoded by orf04117.
- H2O + Phosphatidylethanolamine (ditetradec-7-enoyl, n-C14:1) → 2-Acyl-sn-glycero-3-phosphoethanolamine (n-C14:1) + H+ + Tetradecenoate (n-C14:1) in the periplasm. Phospholipase A1 (phosphatidylethanolamine, n-C14:1) (periplasm), encoded by orf04117.
- H2O + Phosphatidylethanolamine (dihexadecanoyl, n-C16:0) → 2-Acyl-sn-glycero-3-phosphoethanolamine (n-C16:0) + H+ + Hexadecanoate (n-C16:0) in the periplasm. Phospholipase A1 (phosphatidylethanolamine, n-C16:0) (periplasm) (EC 3.1.1.32), encoded by orf04117.
- H2O + Phosphatidylethanolamine (dihexadec-9enoyl, n-C16:1) → 2-Acyl-sn-glycero-3-phosphoethanolamine (n-C16:1) + H+ + Hexadecenoate (n-C16:1) in the periplasm. Phospholipase A1 (phosphatidylethanolamine, n-C16:1) (periplasm), encoded by orf04117.
- H2O + Phosphatidylethanolamine (dioctadecanoyl, n-C18:0) → 2-Acyl-sn-glycero-3-phosphoethanolamine (n-C18:0) + H+ + Octadecanoate (n-C18:0) in the periplasm. Phospholipase A1 (phosphatidylethanolamine, n-C18:0) (periplasm) (EC 3.1.1.32), encoded by orf04117.
- H2O + Phosphatidylethanolamine (dioctadec-11-enoyl, n-C18:1) → 2-Acyl-sn-glycero-3-phosphoethanolamine (n-C18:1) + H+ + Octadecenoate (n-C18:1) in the periplasm. Phospholipase A1 (phosphatidylethanolamine, n-C18:1) (periplasm), encoded by orf04117.
- H2O + Phosphatidylethanolamine (didodecanoyl, n-C12:0) → 1-Acyl-sn-glycero-3-phosphoethanolamine (n-C12:0) + Dodecanoate (n-C12:0) + H+ in the periplasm. Phospholipase A2 (phosphatidylethanolamine, n-C12:0) (periplasm), encoded by orf04117.
- 1-Acyl-sn-glycero-3-phosphoethanolamine (n-C12:0) + H2O → Dodecanoate (n-C12:0) + Sn-Glycero-3-phosphoethanolamine + H+ in the periplasm. Lysophospholipase L1 (2-acylglycerophosphoethanolamine, n-C12:0) (periplasm), encoded by orf03207.
- Sn-Glycero-3-phosphoethanolamine + H2O → Ethanolamine + Glycerol 3-phosphate + H+ in the periplasm. Glycerophosphodiester phosphodiesterase (Glycerophosphoethanolamine) (EC 3.1.4.2, 3.1.4.46), encoded by orf01424.
- H2O + Phosphatidylethanolamine (ditetradec-7-enoyl, n-C14:1) → 1-Acyl-sn-glycero-3-phosphoethanolamine (n-C14:1) + H+ + Tetradecenoate (n-C14:1) in the periplasm. Phospholipase A2 (phosphatidylethanolamine, n-C14:1) (periplasm), encoded by orf04117.
- 1-Acyl-sn-glycero-3-phosphoethanolamine (n-C14:1) + H2O → Sn-Glycero-3-phosphoethanolamine + H+ + Tetradecenoate (n-C14:1) in the periplasm. Lysophospholipase L1 (2-acylglycerophosphoethanolamine, n-C14:1) (periplasm), encoded by orf03207.
- H2O + Phosphatidylethanolamine (dihexadec-9enoyl, n-C16:1) → 1-Acyl-sn-glycero-3-phosphoethanolamine (n-C16:1) + H+ + Hexadecenoate (n-C16:1) in the periplasm. Phospholipase A2 (phosphatidylethanolamine, n-C16:1) (periplasm), encoded by orf04117.
- 1-Acyl-sn-glycero-3-phosphoethanolamine (n-C16:1) + H2O → Sn-Glycero-3-phosphoethanolamine + H+ + Hexadecenoate (n-C16:1) in the periplasm. Lysophospholipase L1 (2-acylglycerophosphoethanolamine, n-C16:1) (periplasm), encoded by orf03207.
- CDP-1,2-ditetradecanoylglycerol + H2O → CMP + 2 H+ + 1,2-ditetradecanoyl-sn-glycerol 3-phosphate in the cytosol. CDP-Diacylglycerol pyrophostatase (n-C14:0) (EC 3.6.1.26), encoded by orf04206.
- CTP + H+ + 1,2-ditetradecanoyl-sn-glycerol 3-phosphate → CDP-1,2-ditetradecanoylglycerol + Diphosphate in the cytosol. CDP-diacylglycerol synthetase (n-C14:0) (EC 2.7.7.41), encoded by orf03511.
- H2O + 1,2-ditetradecanoyl-sn-glycerol 3-phosphate → 1,2-Diacyl-sn-glycerol (ditetradecanoyl, n-C14:0) + Phosphate in the cytosol. Phosphatidate phosphatase (n-C14:0), encoded by orf02094.
- 1,2-Diacyl-sn-glycerol (ditetradecanoyl, n-C14:0) + ATP → ADP + H+ + 1,2-ditetradecanoyl-sn-glycerol 3-phosphate in the cytosol. Diacylglycerol kinase (n-C14:0), encoded by orf04016.
- CDP-1,2-dihexadecanoylglycerol + H2O → CMP + 2 H+ + 1,2-dihexadecanoyl-sn-glycerol 3-phosphate in the cytosol. CDP-Diacylglycerol pyrophostatase (n-C16:0) (EC 3.6.1.26), encoded by orf04206.
- CTP + H+ + 1,2-dihexadecanoyl-sn-glycerol 3-phosphate → CDP-1,2-dihexadecanoylglycerol + Diphosphate in the cytosol. CDP-diacylglycerol synthetase (n-C16:0) (EC 2.7.7.41), encoded by orf03511.
- H2O + 1,2-dihexadecanoyl-sn-glycerol 3-phosphate → 1,2-Diacyl-sn-glycerol (dihexadecanoyl, n-C16:0) + Phosphate in the cytosol. Phosphatidate phosphatase (n-C16:0) (EC 3.1.3.4), encoded by orf02094.
- 1,2-Diacyl-sn-glycerol (dihexadecanoyl, n-C16:0) + ATP → ADP + H+ + 1,2-dihexadecanoyl-sn-glycerol 3-phosphate in the cytosol. Diacylglycerol kinase (n-C16:0) (EC 2.7.1.107), encoded by orf01542 or orf04016.
- CDP-1,2-dioctadecanoylglycerol + H2O → CMP + 2 H+ + 1,2-dioctadecanoyl-sn-glycerol 3-phosphate in the cytosol. CDP-Diacylglycerol pyrophostatase (n-C18:0) (EC 3.6.1.26), encoded by orf04206.
- CTP + H+ + 1,2-dioctadecanoyl-sn-glycerol 3-phosphate → CDP-1,2-dioctadecanoylglycerol + Diphosphate in the cytosol. CDP-diacylglycerol synthetase (n-C18:0) (EC 2.7.7.41), encoded by orf03511.
- H2O + 1,2-dioctadecanoyl-sn-glycerol 3-phosphate → 1,2-Diacyl-sn-glycerol (dioctadecanoyl, n-C18:0) + Phosphate in the cytosol. Phosphatidate phosphatase (n-C18:0), encoded by orf02094.
- 1,2-Diacyl-sn-glycerol (dioctadecanoyl, n-C18:0) + ATP → ADP + H+ + 1,2-dioctadecanoyl-sn-glycerol 3-phosphate in the cytosol. Diacylglycerol kinase (n-C18:0), encoded by orf04016.
- CDP-1,2-dioctadec-11-enoylglycerol + H2O → CMP + 2 H+ + 1,2-dioctadec-11-enoyl-sn-glycerol 3-phosphate in the cytosol. CDP-Diacylglycerol pyrophostatase (n-C18:1) (EC 3.6.1.26), encoded by orf04206.
- CTP + H+ + 1,2-dioctadec-11-enoyl-sn-glycerol 3-phosphate → CDP-1,2-dioctadec-11-enoylglycerol + Diphosphate in the cytosol. CDP-diacylglycerol synthetase (n-C18:1) (EC 2.7.7.41), encoded by orf03511.
- H2O + 1,2-dioctadec-11-enoyl-sn-glycerol 3-phosphate → 1,2-Diacyl-sn-glycerol (dioctadec-11-enoyl, n-C18:1) + Phosphate in the cytosol. Phosphatidate phosphatase (n-C18:1), encoded by orf02094.
- 1,2-Diacyl-sn-glycerol (dioctadec-11-enoyl, n-C18:1) + ATP → ADP + H+ + 1,2-dioctadec-11-enoyl-sn-glycerol 3-phosphate in the cytosol. Diacylglycerol kinase (n-C18:1), encoded by orf04016.

Genes: orf00650, orf00789, orf02681, orf02685, orf00611, orf00574, orf02787, orf04206, orf02065, orf02735, orf02981, orf04016, orf01542, orf03511, orf04017, orf00284, orf01424, orf03207, orf04113, orf02094, orf03309, orf02538, orf01723, orf04117, orf03900, orf00651, orf01076